Polyketide sugar unit biosynthesis in Thermovibrio ammonificans (strain DSM 15698 / JCM 12110 / HB-1)
Subsystem of Path2Models BMID000000141844, a genome-scale metabolic model of Thermovibrio ammonificans (strain DSM 15698 / JCM 12110 / HB-1). It holds 4 reactions and 8 genes.
The model assigns no subsystems; reactions are grouped by the KEGG pathway of their KEGG reaction, so a group may be only a fragment of its pathway. Arrows are two-way because the pipeline did not curate directions.

- H(+) + dTDP-4-dehydro-6-deoxy-L-mannose(2-) + NADPH ⇌ NADP(+) + dTDP-6-deoxy-beta-L-mannose in the intracellular. dTDP-6-deoxy-L-talose:NADP+ 4-oxidoreductase (EC 1.1.1.133, 1.1.1.134), encoded by Theam_0580 or MetaCyc_GI3X_598_MONOMER.
- dTDP-4-dehydro-6-deoxy-L-mannose(2-) ⇌ dTDP-4-dehydro-6-deoxy-alpha-D-glucose in the intracellular. dTDP-4-dehydro-6-deoxy-D-glucose 3,5-epimerase (EC 5.1.3.13), encoded by Theam_0578 or MetaCyc_GI3X_596_MONOMER.
- H2O + dTDP-4-dehydro-6-deoxy-alpha-D-glucose ⇌ dTDP-alpha-D-glucose in the intracellular. dTDPglucose 4,6-hydro-lyase (EC 4.2.1.46), encoded by Theam_0579 or MetaCyc_GI3X_597_MONOMER.
- H(+) + diphosphate(3-) + dTDP-alpha-D-glucose ⇌ H(+) + dTTP(3-) + alpha-D-glucose 1-phosphate(2-) in the intracellular. dTTP:alpha-D-glucose-1-phosphate thymidylyltransferase (EC 2.7.7.24, 2.7.7.33), encoded by Theam_0577 or MetaCyc_GI3X_595_MONOMER.